Bacterial secretion system - Asticcacaulis sp. DW145
KEGG pathway astd03070
Organism: Asticcacaulis sp. DW145 (Prokaryotes > Bacteria > Alphaproteobacteria > Asticcacaulis)
The steps and any description are KEGG's general ones. This genome's genes are matched to them by orthology.
Only part of this genome's gene assignments is listed here.
Class: Environmental Information Processing > Membrane transport

Gram-negative bacteria secrete a wide range of proteins whose functions include biogenesis of organelles, such as pilli and flagella, nutrient acquisition, virulence, and efflux of drugs and other toxins. Six distinct secretion systems have been shown to mediate protein export through the inner and outer membranes of Gram-negative bacteria. These pathways are highly conserved throughout the Gram-negative bacterial species. In Gram-positive bacteria, secreted proteins are commonly translocated across the single membrane by the Sec pathway or the two-arginine (Tat) pathway.

Genes
* gspD (ATDW_26030): general secretion pathway protein D [K02453]
* ATDW_26190: general secretion pathway protein E [K02454; EC 7.4.2.8]
* ATDW_26200: general secretion pathway protein F [K02455]
* gspG (ATDW_26160): general secretion pathway protein G [K02456]
* secA (ATDW_23260): preprotein translocase subunit SecA [K03070; EC 7.4.2.8]
* secB (ATDW_00790): preprotein translocase subunit SecB [K03071]
* secE (ATDW_27440): preprotein translocase subunit SecE [K03073]
* ATDW_28990: preprotein translocase subunit SecG [K03075]
* secY (ATDW_07650): preprotein translocase subunit SecY [K03076]
* ffh (ATDW_01820): signal recognition particle subunit SRP54 [K03106; EC 3.6.5.4]
* ftsY (ATDW_02410): fused signal recognition particle receptor [K03110]
* ATDW_11900: sec-independent protein translocase protein TatA [K03116]
* tatB (ATDW_11890): sec-independent protein translocase protein TatB [K03117]
* tatC (ATDW_11880): sec-independent protein translocase protein TatC [K03118]
* ATDW_36340: type IV secretion system protein VirB1 [K03194]
* virB11 (ATDW_11590): type IV secretion system protein VirB11 [K03196; EC 7.4.2.8]
* virB11 (ATDW_20890): type IV secretion system protein VirB11 [K03196; EC 7.4.2.8]
* virB11 (ATDW_36440): type IV secretion system protein VirB11 [K03196; EC 7.4.2.8]
* yajC (ATDW_10110): preprotein translocase subunit YajC [K03210]
* yidC (ATDW_16630): YidC/Oxa1 family membrane protein insertase [K03217]
* secD (ATDW_10120): SecD/SecF fusion protein [K12257]
* ATDW_31410: outer membrane protein [K12340]
